Extracellular exchange in Phaeodactylum tricornutum CCAP 1055/1
Subsystem of BOFsensitivity_Pt (jdtibochab/sensitivityAnalysis), a genome-scale metabolic model of Phaeodactylum tricornutum CCAP 1055/1. It holds 30 reactions.

Boundary reactions, extracellular space, enters the system: Photon; CO2; Nitrate; Phosphate; Sulfate.

Boundary reactions, extracellular space, closed by default: Bicarbonate; Nitrite; Ammonium.

Boundary reactions, extracellular space, both ways: Biotin; Fe2+; H+; H2O; O2; Sodium; Magnesium; Chloride; Thiamin.

Boundary reactions, extracellular space, leaves the system: Sulfite; Glycolate; Selenite; D-Glucose; Hydrogen; Folate; Carbon monoxide; Hydrogen cyanide; Cyanate; Thiocyanate; D-Lactate; Ethanol; Urea.